Citrate cycle (TCA cycle) in Yarrowia lipolytica
Subsystem of v4.1.2 (Halion1/dFBA-Y.lipo), a genome-scale metabolic model of Yarrowia lipolytica. It holds 33 reactions and 31 genes.

reaction | equation | compartment | EC | gene rule | PMID
y000303: citrate to cis-aconitate(3-), cytoplasmic | citrate <-> cis-aconitate + H2O | cytoplasm | 4.2.1.3 | YALI0D09361g or YALI0E14949g | 15975908
y002305: cis-aconitate(3-) to isocitrate | cis-aconitate + H2O <-> isocitrate | cytoplasm | 4.2.1.3 | YALI0D09361g or YALI0E14949g | 15975908
y000659: isocitrate dehydrogenase (NADP) | isocitrate + NADP(+) -> 2-oxoglutarate + CO2 + NADPH | cytoplasm | 1.1.1.42 | YALI0F04095g | 9175438
y000452: fumarase, cytoplasmic | fumarate + H2O <-> (S)-malate | cytoplasm | 4.2.1.2 | YALI0C06776g | 11585823, 20231875
y000714: malate dehydrogenase, cytoplasmic | (S)-malate + NAD <-> H+ + NADH + oxaloacetate | cytoplasm | 1.1.1.37 | YALI0E14190g | 11914276
y000884: phosphoenolpyruvate carboxykinase | ATP + oxaloacetate -> ADP + CO2 + phosphoenolpyruvate | cytoplasm | 4.1.1.49 | YALI0C16995g | -
y000501: glycine cleavage system | L-glycine + NAD + THF -> 5,10-methylenetetrahydrofolate + ammonium + CO2 + NADH | mitochondrion | 1.4.4.2, 1.8.1.4, 2.1.2.10 | YALI0E00242g and YALI0F02849g and YALI0D20768g and YALI0A09856g | -
y000661: isocitrate dehydrogenase (NADP+), peroxisomal | isocitrate + NADP(+) -> 2-oxoglutarate + CO2 + NADPH | peroxisome | 1.1.1.42 | YALI0F04095g | 9175438
y000668: itaconate-CoA ligase (ADP-forming) | ATP + CoA + itaconate <-> ADP + itaconyl-CoA + phosphate | mitochondrion | 6.2.1.5 | YALI0D04741g and YALI0E24013g | 9874242
y000715: malate dehydrogenase, peroxisomal | (S)-malate + NAD <-> H+ + NADH + oxaloacetate | peroxisome | 1.1.1.37 | YALI0D16753g or YALI0E14190g | 9175438
y000301: citrate synthase, peroxisomal | acetyl-CoA + H2O + oxaloacetate -> CoA + H+ + citrate | peroxisome | 2.3.3.16 | YALI0E00638g or YALI0E02684g | 10587442
y000958: pyruvate carboxylase | ATP + bicarbonate + pyruvate -> ADP + H+ + oxaloacetate + phosphate | cytoplasm | 6.4.1.1 | YALI0C24101g or YALI0E07271g | -
y000961: pyruvate dehydrogenase | CoA + NAD + pyruvate -> acetyl-CoA + CO2 + NADH | mitochondrion | 1.2.4.1, 1.8.1.4, 2.3.1.12 | YALI0E27005g and YALI0F20702g and YALI0D20768g and YALI0B09845g and YALI0D23683g | 8433986
y000300: citrate synthase | acetyl-CoA + H2O + oxaloacetate -> citrate + CoA + H+ | mitochondrion | 2.3.3.1 | YALI0E00638g or YALI0E02684g | 9140965
y000302: citrate to cis-aconitate(3-) | citrate <-> cis-aconitate + H2O | mitochondrion | 4.2.1.3 | YALI0D09361g or YALI0E14949g | 21623372
y000280: cis-aconitate(3-) to isocitrate | cis-aconitate + H2O <-> isocitrate | mitochondrion | 4.2.1.3 | YALI0D09361g or YALI0E14949g | 21623372
y000658: isocitrate dehydrogenase (NAD+) | isocitrate + NAD -> 2-oxoglutarate + CO2 + NADH | mitochondrion | 1.1.1.41 | YALI0D06303g or (YALI0E05137g and YALI0D06303g) or YALI0E05137g | 1644826
y000832: oxoglutarate dehydrogenase (lipoamide) | 2-oxoglutarate + H+ + lipoamide -> CO2 + S(8)-succinyldihydrolipoamide | mitochondrion | 1.2.4.2, 1.8.1.4, 2.3.1.61 | YALI0E16929g and YALI0D20768g and YALI0E33517g | 10224250
y000831: oxoglutarate dehydrogenase (dihydrolipoamide S-succinyltransferase) | CoA + S(8)-succinyldihydrolipoamide -> dihydrolipoamide + succinyl-CoA | mitochondrion | 1.2.4.2, 1.8.1.4, 2.3.1.61 | YALI0E16929g and YALI0D20768g and YALI0E33517g | 2178788
y000505: glycine-cleavage complex (lipoamide) | dihydrolipoamide + NAD -> H+ + lipoamide + NADH | mitochondrion | 1.2.4.2, 1.4.4.2, 1.8.1.4, 2.1.2.10, 2.3.1.61 | YALI0E00242g and YALI0F02849g and YALI0D20768g and YALI0A09856g | -
y000504: glycine-cleavage complex (lipoamide) | H+ + L-glycine + lipoamide -> CO2 + S(8)-aminomethyldihydrolipoamide | mitochondrion | 1.4.4.2, 1.8.1.4, 2.1.2.10 | YALI0E00242g and YALI0F02849g and YALI0D20768g and YALI0A09856g | -
y000509: glycine-cleavage system (lipoamide) | S(8)-aminomethyldihydrolipoamide + THF -> 5,10-methylenetetrahydrofolate + ammonium + dihydrolipoamide | mitochondrion | 1.4.4.2, 1.8.1.4, 2.1.2.10 | YALI0E00242g and YALI0F02849g and YALI0D20768g and YALI0A09856g | -
y001022: succinate-CoA ligase (ADP-forming) | ADP + phosphate + succinyl-CoA -> ATP + CoA + succinate | mitochondrion | 6.2.1.5 | YALI0D04741g and YALI0E24013g | 9874242
y001021: succinate dehydrogenase (ubiquinone-6) | succinate + ubiquinone-6 <-> fumarate + ubiquinol-6 | mitochondrion | 1.3.5.1 | YALI0A14784g and YALI0D11374g and YALI0E29667g and YALI0D23397g | 9929002
y000451: fumarase | fumarate + H2O <-> (S)-malate | mitochondrion | 4.2.1.2 | YALI0C06776g | 9627400
y000713: malate dehydrogenase | (S)-malate + NAD <-> H+ + NADH + oxaloacetate | mitochondrion | 1.1.1.37 | YALI0D16753g or YALI0E14190g | 9175438
y000028: 2-methylcitrate synthase | H2O + oxaloacetate + propionyl-CoA -> 2-methylcitrate + CoA + H+ | mitochondrion | 2.3.3.1 | YALI0E00638g or YALI0E02684g | 16332871 Closed in the default model.
y002131: isocitrate dehydrogenase | isocitrate + NADP(+) -> 2-oxoglutarate + CO2 + NADPH | mitochondrion | 1.1.1.42 | YALI0F04095g | 1989987, 8099357
y001030: tetrahydrofolate aminomethyltransferase | 5,10-methenyl-THF + H2O -> 5-formyltetrahydrofolic acid + H+ | mitochondrion | 1.4.4.2, 1.8.1.4, 2.1.2.10 | YALI0E00242g and YALI0F02849g and YALI0D20768g and YALI0A09856g | -
y200003: ATP-citrate lyase | ATP + citrate + CoA -> acetyl-CoA + ADP + oxaloacetate + phosphate | cytoplasm | 2.3.3.8 | YALI0E34793g and YALI0D24431g | -
y000506: glycine-cleavage complex (lipoylprotein) | H+ + L-glycine + lipoylprotein -> CO2 + S(8)-aminomethyldihydrolipoylprotein | mitochondrion | 1.4.4.2, 1.8.1.4, 2.1.2.10 | YALI0E00242g and YALI0F02849g and YALI0D20768g and YALI0A09856g | -
y000507: glycine-cleavage complex (lipoylprotein) | S(8)-aminomethyldihydrolipoylprotein + THF -> 5,10-methylenetetrahydrofolate + ammonium + dihydrolipoylprotein | mitochondrion | 1.4.4.2, 1.8.1.4, 2.1.2.10 | YALI0E00242g and YALI0F02849g and YALI0D20768g and YALI0A09856g | -
y000508: glycine-cleavage complex (lipoylprotein) | dihydrolipoylprotein + NAD -> H+ + lipoylprotein + NADH | mitochondrion | 1.4.4.2, 1.8.1.4, 2.1.2.10 | YALI0E00242g and YALI0F02849g and YALI0D20768g and YALI0A09856g | -

Genes: YALI0E00638g, YALI0E02684g, YALI0D09361g, YALI0E14949g, YALI0C06776g, YALI0E00242g, YALI0F02849g, YALI0D20768g, YALI0A09856g, YALI0D06303g, YALI0E05137g, YALI0F04095g, YALI0D04741g, YALI0E24013g, YALI0D16753g, YALI0E14190g, YALI0E16929g, YALI0E33517g, YALI0C16995g, YALI0C24101g, YALI0E07271g, YALI0E27005g, YALI0F20702g, YALI0B09845g, YALI0D23683g, YALI0A14784g, YALI0D11374g, YALI0E29667g, YALI0D23397g, YALI0E34793g, YALI0D24431g